Pathway: Glycolysis / Gluconeogenesis - Novosphingobium sp. THN1
KEGG pathway not00010
Organism: Novosphingobium sp. THN1 (Prokaryotes > Bacteria > Alphaproteobacteria > Novosphingobium)
Genes are placed on KEGG's reference pathway by orthology. The organism may not use every step.
Only part of this genome's gene assignments is listed here.
Class: Metabolism > Carbohydrate metabolism

## Pyruvate oxidation, pyruvate => acetyl-CoA (module M00307, complete in this genome)
(1) Pyruvate + Thiamin diphosphate => 2-(alpha-Hydroxyethyl)thiamine diphosphate. Pyruvate + Thiamin diphosphate <=> 2-(alpha-Hydroxyethyl)thiamine diphosphate + CO2 (R00014, EC 1.2.4.1). Catalysed by pyruvate dehydrogenase E1 component subunit alpha: pdhA (C7W88_12425); pyruvate dehydrogenase E1 component subunit beta: C7W88_12430.
(2) 2-(alpha-Hydroxyethyl)thiamine diphosphate + Enzyme N6-(lipoyl)lysine <=> [Dihydrolipoyllysine-residue acetyltransferase] S-acetyldihydrolipoyllysine + Thiamin diphosphate (R03270, EC 1.2.4.1). Catalysed by pyruvate dehydrogenase E1 component subunit alpha: pdhA; pyruvate dehydrogenase E1 component subunit beta: C7W88_12430.
(3) [Dihydrolipoyllysine-residue acetyltransferase] S-acetyldihydrolipoyllysine <=> Acetyl-CoA + Enzyme N6-(dihydrolipoyl)lysine. Acetyl-CoA + Enzyme N6-(dihydrolipoyl)lysine <=> CoA + [Dihydrolipoyllysine-residue acetyltransferase] S-acetyldihydrolipoyllysine (R02569, EC 2.3.1.12). Catalysed by pyruvate dehydrogenase E2 component (dihydrolipoyllysine-residue acetyltransferase): C7W88_13275, C7W88_19315.
* Alternative to steps 1-3: Pyruvate => Acetyl-CoA. Pyruvate + CoA + NAD+ <=> Acetyl-CoA + CO2 + NADH + H+ (R00209, EC 1.2.1.104). Catalysed by pyruvate dehydrogenase E1 component subunit alpha: pdhA; pyruvate dehydrogenase E1 component subunit beta: C7W88_12430; dihydrolipoyl dehydrogenase: lpdA (C7W88_10055), lpdA (C7W88_13285); pyruvate dehydrogenase E2 component (dihydrolipoyllysine-residue acetyltransferase): C7W88_13275, C7W88_19315. Alternatively: 2 Reduced ferredoxin + Acetyl-CoA + CO2 + 2 H+ <=> 2 Oxidized ferredoxin + Pyruvate + CoA (R01196, EC 1.2.7.11). Catalysed by 2-oxoglutarate/2-oxoacid ferredoxin oxidoreductase subunit beta: C7W88_11605.
(4) Enzyme N6-(dihydrolipoyl)lysine <=> Enzyme N6-(lipoyl)lysine. Enzyme N6-(dihydrolipoyl)lysine + NAD+ <=> Enzyme N6-(lipoyl)lysine + NADH + H+ (R07618, EC 1.8.1.4). Catalysed by dihydrolipoyl dehydrogenase: lpdA.

## Gluconeogenesis, oxaloacetate => fructose-6P (module M00003, partly present)
(1) Oxaloacetate => Phosphoenolpyruvate. ATP + Oxaloacetate <=> ADP + Phosphoenolpyruvate + CO2 (R00341, EC 4.1.1.49). Catalysed by phosphoenolpyruvate carboxykinase (ATP): C7W88_07450.
(2) Phosphoenolpyruvate <=> 2-Phospho-D-glycerate. 2-Phospho-D-glycerate <=> Phosphoenolpyruvate + H2O (R00658, EC 4.2.1.11). Catalysed by enolase 1/2/3: C7W88_14085.
(3) 2-Phospho-D-glycerate <=> 3-Phospho-D-glycerate (R01518, EC 5.4.2.11). Catalysed by 2,3-bisphosphoglycerate-dependent phosphoglycerate mutase: C7W88_04085.
(4) 3-Phospho-D-glycerate <=> 3-Phospho-D-glyceroyl phosphate. ATP + 3-Phospho-D-glycerate <=> ADP + 3-Phospho-D-glyceroyl phosphate (R01512, EC 2.7.2.3). Catalysed by phosphoglycerate kinase: pgk (C7W88_13170).
(5) 3-Phospho-D-glyceroyl phosphate <=> D-Glyceraldehyde 3-phosphate. D-Glyceraldehyde 3-phosphate + Orthophosphate + NAD+ <=> 3-Phospho-D-glyceroyl phosphate + NADH + H+ (R01061, EC 1.2.1.12). Catalysed by glyceraldehyde 3-phosphate dehydrogenase (phosphorylating): gap (C7W88_13160).
(6) D-Glyceraldehyde 3-phosphate <=> Glycerone phosphate. Reaction R01015.
(7) Glycerone phosphate + D-Glyceraldehyde 3-phosphate <=> D-Fructose 1,6-bisphosphate. D-Fructose 1,6-bisphosphate <=> Glycerone phosphate + D-Glyceraldehyde 3-phosphate (R01068, EC 4.1.2.13). Catalysed by fructose-bisphosphate aldolase, class I: C7W88_13175.
(8) D-Fructose 1,6-bisphosphate => D-Fructose 6-phosphate. D-Fructose 1,6-bisphosphate + H2O <=> D-Fructose 6-phosphate + Orthophosphate (R00762, EC 3.1.3.11). Catalysed by fructose-1,6-bisphosphatase II / sedoheptulose-1,7-bisphosphatase: glpX (C7W88_06035).

## Glycolysis (Embden-Meyerhof pathway), glucose => pyruvate (module M00001, partly present)
(1) alpha-D-Glucose => alpha-D-Glucose 6-phosphate. Reaction R01786 or R02189 or R09085.
(2) alpha-D-Glucose 6-phosphate <=> D-Fructose 6-phosphate (R13199, EC 5.3.1.9). Catalysed by glucose-6-phosphate isomerase: C7W88_11845.
(3) D-Fructose 6-phosphate => D-Fructose 1,6-bisphosphate. Reaction R00756 or R05805.
(4) D-Fructose 1,6-bisphosphate <=> Glycerone phosphate + D-Glyceraldehyde 3-phosphate. Reaction R01068 (C7W88_13175), as in step 7 of module M00003.
(5) Glycerone phosphate <=> D-Glyceraldehyde 3-phosphate. Reaction R01015.
(6) D-Glyceraldehyde 3-phosphate <=> 3-Phospho-D-glyceroyl phosphate. Reaction R01061 (gap), as in step 5 of module M00003.
(7) 3-Phospho-D-glyceroyl phosphate <=> 3-Phospho-D-glycerate. Reaction R01512 (pgk), as in step 4 of module M00003.
(8) 3-Phospho-D-glycerate <=> 2-Phospho-D-glycerate. Reaction R01518 (C7W88_04085), as in step 3 of module M00003.
(9) 2-Phospho-D-glycerate <=> Phosphoenolpyruvate. Reaction R00658 (C7W88_14085), as in step 2 of module M00003.
(10) Phosphoenolpyruvate => Pyruvate. ATP + Pyruvate <=> ADP + Phosphoenolpyruvate (R00200, EC 2.7.1.40). Catalysed by pyruvate kinase: pyk (C7W88_06885).

## Further reactions
* alpha-D-Glucose <=> beta-D-Glucose (R01602, EC 5.1.3.3). Catalysed by aldose 1-epimerase: C7W88_19935, C7W88_21250.
* alpha-D-Glucose 6-phosphate <=> beta-D-Glucose 6-phosphate (R02739, EC 5.3.1.9). Catalysed by glucose-6-phosphate isomerase: C7W88_11845.
* alpha-D-Glucose 6-phosphate <=> beta-D-Fructose 6-phosphate (R02740, EC 5.3.1.9). Catalysed by glucose-6-phosphate isomerase: C7W88_11845.
* Pyruvate <=> Phosphoenolpyruvate. ATP + Pyruvate + Orthophosphate <=> AMP + Phosphoenolpyruvate + Diphosphate (R00206, EC 2.7.9.1). Catalysed by pyruvate, orthophosphate dikinase: C7W88_13905.
* Acetyl-CoA => Acetate. ATP + Acetate + CoA <=> ADP + Acetyl-CoA + Orthophosphate (R00229, EC 6.2.1.13). Catalysed by acetate---CoA ligase (ADP-forming): C7W88_03185.
* Acetate => Acetyl-CoA. ATP + Acetate + CoA <=> AMP + Diphosphate + Acetyl-CoA (R00235, EC 6.2.1.1). Catalysed by acetyl-CoA synthetase: acs (C7W88_08115).
* Acetaldehyde <=> Acetate. Acetaldehyde + NAD+ + H2O <=> Acetate + NADH + H+ (R00710, EC 1.2.1.3). Catalysed by aldehyde dehydrogenase (NAD+): C7W88_02945, C7W88_09635, C7W88_15340, C7W88_20095.
* Acetaldehyde <=> Acetate. Acetaldehyde + NADP+ + H2O <=> Acetate + NADPH + H+ (R00711, EC 1.2.1.-). Catalysed by aldehyde dehydrogenase: C7W88_19400.
* Ethanol <=> Acetaldehyde. Ethanol + NAD+ <=> Acetaldehyde + NADH + H+ (R00754, EC 1.1.1.1). Catalysed by S-(hydroxymethyl)glutathione dehydrogenase / alcohol dehydrogenase: C7W88_01120, C7W88_08600, C7W88_20705.
* D-Glucose 1-phosphate <=> alpha-D-Glucose 6-phosphate (R00959, EC 5.4.2.2). Catalysed by phosphoglucomutase: C7W88_11000.
* Ethanol <=> Acetaldehyde. Ethanol + 2 Ferricytochrome c <=> 2 Ferrocytochrome c + Acetaldehyde + 2 H+ (R05198, EC 1.1.2.8). Catalysed by alcohol dehydrogenase (cytochrome c): C7W88_19435.

## Modules complete in this genome
* Pyruvate oxidation, pyruvate => acetyl-CoA (M00307)
